A KEGG organism pathway
Organism: Paenibacillus urinalis (Prokaryotes > Bacteria > Bacilli > Paenibacillus)
Genes are placed on KEGG's reference pathway by orthology. The organism may not use every step.

Reaction sequence 1
1. Nitrate => Nitrite. Nitrite + Acceptor + H2O <=> Nitrate + Reduced acceptor (R00798, EC 1.7.99.-). Catalysed by assimilatory nitrate reductase catalytic subunit: PUW25_14650.
2. Nitrite => Ammonia. Ammonia + 3 NAD+ + 2 H2O <=> Nitrite + 3 NADH + 3 H+ (R00787, EC 1.7.1.4). Catalysed by nitrite reductase [NAD(P)H] small subunit: PUW25_14840, nirD (PUW25_14965), PUW25_17580; nitrite reductase [NAD(P)H] large subunit: PUW25_14660, nirB (PUW25_14845), nirB (PUW25_14960). Alternatively: Ammonia + 3 NADP+ + 2 H2O <=> Nitrite + 3 NADPH + 3 H+ (R00789, EC 1.7.1.4). Catalysed by nitrite reductase [NAD(P)H] small subunit: PUW25_14840, nirD, PUW25_17580; nitrite reductase [NAD(P)H] large subunit: PUW25_14660, nirB.

This pathway is Nitrogen cycle - Paenibacillus urinalis.
KEGG pathway pui01310
Class: Pathway map

Modules complete in this genome
* Assimilatory nitrate reduction, nitrate => ammonia (M00531)
